Psychrobacter_sp_S38_bc33_testmultiplegenomes (TheMEMOLab/SalmonMicrobialGenomeAtlas_SMGA): Citric acid cycle
Organism: an organism or community that the file does not name
17 reactions and 15 genes.

1. aconitase (half-reaction A, Citrate hydro-lyase) (ACONTa), EC 4.2.1.3
   Citrate <=> cis-Aconitate + H2O  (cytosol)
   Genes: Psychrobacter_sp._S38_bc33__testmultiplegenomes.RAST.CDS.999 or Psychrobacter_sp._S38_bc33__testmultiplegenomes.RAST.CDS.180

2. aconitase (half-reaction B, Isocitrate hydro-lyase) (ACONTb), EC 4.2.1.3
   cis-Aconitate + H2O <=> Isocitrate  (cytosol)
   Genes: Psychrobacter_sp._S38_bc33__testmultiplegenomes.RAST.CDS.999 or Psychrobacter_sp._S38_bc33__testmultiplegenomes.RAST.CDS.180

3. Isocitrate lyase (ICL), EC 4.1.3.1
   Isocitrate => glyoxylate + Succinate  (cytosol)
   Genes: Psychrobacter_sp._S38_bc33__testmultiplegenomes.RAST.CDS.453

4. succinate dehydrogenase (SUCD1), EC 1.3.5.1
   FAD + Succinate <=> FADH2 + Fumarate  (cytosol)
   Genes: Psychrobacter_sp._S38_bc33__testmultiplegenomes.RAST.CDS.1218 or Psychrobacter_sp._S38_bc33__testmultiplegenomes.RAST.CDS.1217

5. fumarate reductase (FRD2)
   Fumarate + Menaquinol 8 => Menaquinone 8 + Succinate  (cytosol)
   Genes: Psychrobacter_sp._S38_bc33__testmultiplegenomes.RAST.CDS.1217 and Psychrobacter_sp._S38_bc33__testmultiplegenomes.RAST.CDS.1218

6. succinate dehydrogenase (irreversible) (SUCDi)
   Ubiquinone-8 + Succinate => Fumarate + Ubiquinol-8  (cytosol)
   Genes: (Psychrobacter_sp._S38_bc33__testmultiplegenomes.RAST.CDS.1217 and Psychrobacter_sp._S38_bc33__testmultiplegenomes.RAST.CDS.1218) or Psychrobacter_sp._S38_bc33__testmultiplegenomes.RAST.CDS.1220 or Psychrobacter_sp._S38_bc33__testmultiplegenomes.RAST.CDS.1219

7. fumarate reductase (FRD3), EC 1.3.99.1
   2-Demethylmenaquinol 8 + Fumarate => 2-Demethylmenaquinone 8 + Succinate  (cytosol)
   Genes: Psychrobacter_sp._S38_bc33__testmultiplegenomes.RAST.CDS.1217 and Psychrobacter_sp._S38_bc33__testmultiplegenomes.RAST.CDS.1218

8. succinyl-CoA synthetase (ADP-forming) (SUCOAS), EC 6.2.1.5
   ATP + CoA + Succinate <=> ADP + phosphate + Succinyl-CoA  (cytosol)
   Genes: Psychrobacter_sp._S38_bc33__testmultiplegenomes.RAST.CDS.1225 and Psychrobacter_sp._S38_bc33__testmultiplegenomes.RAST.CDS.1224

9. succinyl-CoA:enzyme N6-(dihydrolipoyl)lysine S-succinyltransferase, irreversible (r0556ci)
   dihydrolipoamide + Succinyl-CoA => S-Succinyldihydrolipoamide + CoA  (cytosol)
   Genes: Psychrobacter_sp._S38_bc33__testmultiplegenomes.RAST.CDS.1222

10. 3-Carboxy-1-hydroxypropyl-ThPP:lipoamide (3CARLPDH)
   3-Carboxy-1-hydroxypropyl-ThPP + lipoamide <=> S-Succinyldihydrolipoamide + Thiamine diphosphate  (cytosol)
   Genes: Psychrobacter_sp._S38_bc33__testmultiplegenomes.RAST.CDS.1221

11. 2-oxoglutarate dehydrogenase (r0163c)
   2-Oxoglutarate + H+ + Thiamine diphosphate => 3-Carboxy-1-hydroxypropyl-ThPP + CO2  (cytosol)
   Genes: Psychrobacter_sp._S38_bc33__testmultiplegenomes.RAST.CDS.1221

12. fumarate reductase (FRD7)
   Fumarate + Ubiquinol-8 => Ubiquinone-8 + Succinate  (cytosol)

13. Fumarase (FUM), EC 4.2.1.2
   Fumarate + H2O <=> L-malate  (cytosol)
   Genes: Psychrobacter_sp._S38_bc33__testmultiplegenomes.RAST.CDS.484

14. Malate Dehydrogenase (MDH), EC 1.1.1.299, 1.1.1.37
   L-malate + NAD+ <=> H+ + NADH + Oxaloacetate  (cytosol)
   Genes: Psychrobacter_sp._S38_bc33__testmultiplegenomes.RAST.CDS.640

15. Oxaloacetate synthase, reversible (OAASr)
   Citrate + CoA + H+ <=> Acetyl-CoA + H2O + Oxaloacetate  (cytosol)
   Genes: Psychrobacter_sp._S38_bc33__testmultiplegenomes.RAST.CDS.1216

16. malic enzyme (NAD) (ME1), EC 1.1.1.38, 1.1.1.39
   L-malate + NAD+ => CO2 + NADH + Pyruvate  (cytosol)
   Genes: Psychrobacter_sp._S38_bc33__testmultiplegenomes.RAST.CDS.2453

17. succinate dehyrdogenase (SUCD4)
   FADH2 + Ubiquinone-8 <=> FAD + Ubiquinol-8  (cytosol)
   Genes: Psychrobacter_sp._S38_bc33__testmultiplegenomes.RAST.CDS.1217 or Psychrobacter_sp._S38_bc33__testmultiplegenomes.RAST.CDS.1218

Genes: Psychrobacter_sp._S38_bc33__testmultiplegenomes.RAST.CDS.1221, Psychrobacter_sp._S38_bc33__testmultiplegenomes.RAST.CDS.999, Psychrobacter_sp._S38_bc33__testmultiplegenomes.RAST.CDS.180, Psychrobacter_sp._S38_bc33__testmultiplegenomes.RAST.CDS.1217, Psychrobacter_sp._S38_bc33__testmultiplegenomes.RAST.CDS.1218, Psychrobacter_sp._S38_bc33__testmultiplegenomes.RAST.CDS.484, Psychrobacter_sp._S38_bc33__testmultiplegenomes.RAST.CDS.453, Psychrobacter_sp._S38_bc33__testmultiplegenomes.RAST.CDS.640, Psychrobacter_sp._S38_bc33__testmultiplegenomes.RAST.CDS.2453, Psychrobacter_sp._S38_bc33__testmultiplegenomes.RAST.CDS.1216, Psychrobacter_sp._S38_bc33__testmultiplegenomes.RAST.CDS.1220, Psychrobacter_sp._S38_bc33__testmultiplegenomes.RAST.CDS.1219, Psychrobacter_sp._S38_bc33__testmultiplegenomes.RAST.CDS.1225, Psychrobacter_sp._S38_bc33__testmultiplegenomes.RAST.CDS.1224, Psychrobacter_sp._S38_bc33__testmultiplegenomes.RAST.CDS.1222